SRR9275498.asm1 (Gibbons-Lab/2021_microbiome_course_data): Cysteine Metabolism
Organism: an organism or community that the file does not name
13 reactions and 13 genes.
The model file names no subsystems; reactions are grouped by the subsystem or pathway that their identifiers have in BiGG, VMH, KEGG or MetaCyc, so a group may be only a fragment of its pathway.

reaction | equation | compartment | EC | gene rule | PMID
3SALATAi: 3-sulfino-alanine transaminase (irreversible) | 3-Sulfino-L-alanine + 2-Oxoglutarate + H+ <=> 3-Sulfinopyruvate + L-Glutamate | cytosol | 2.6.1.1 | k141_34_5 | -
AMPTASECG: Alanyl aminopeptidase (cys-gly) | Cys Gly + H2O => L-Cysteine + Glycine | cytosol | 3.4.11.1, 3.4.11.2, 3.4.11.23, 3.4.13.-, 3.4.13.18 | k141_0_62 or k141_0_89 or k141_42_23 | -
CYSDS: Cysteine Desulfhydrase | L-Cysteine + H2O => Hydrogen sulfide + Ammonium + Pyruvate | cytosol | 4.4.1.1, 4.4.1.28, 4.4.1.8 | k141_49_17 or k141_73_168 or k141_73_52 or k141_77_181 | -
CYSS: Cysteine synthase | O-Acetyl-L-serine + Hydrogen sulfide => Acetate + L-Cysteine + H+ | cytosol | 2.5.1.47, 2.5.1.65 | k141_31_32 or k141_77_182 | -
CYSDSF: Cysteine desulfurase | L-Cysteine <=> L-Alanine + Sulfur | cytosol | - | k141_0_62 | -
CYSTA: Cysteine transaminase | 2-Oxoglutarate + L-Cysteine => L-Glutamate + Mercaptopyruvate | cytosol | 2.6.1.1, 2.6.1.3 | k141_34_5 or k141_73_204 | -
CYSS_2: Cysteine synthase | O-Acetyl-L-serine + Hydrogen sulfide => Acetate + L-Cysteine + H+ | cytosol | 2.5.1.47, 2.5.1.65 | k141_77_182 | -
ASPA2 | 3-Sulfino-L-alanine + 2-Oxoglutarate + H+ => 3-Sulfinopyruvate + L-Glutamate | cytosol | - | k141_34_5 | -
PAPSR: Phosphoadenylyl-sulfate reductase (thioredoxin) | 3'-Phosphoadenylyl sulfate + Reduced thioredoxin => 2 H+ + Adenosine 3',5'-bisphosphate + Sulfite + Oxidized thioredoxin | cytosol | 1.8.4.8 | k141_14_14 | -
SERAT: Serine O-acetyltransferase | Acetyl-CoA + L-Serine <=> O-Acetyl-L-serine + CoA | cytosol | 2.3.1.30 | k141_24_2 | -
AHSERL4: Cysteine synthase  Thiosulfate | O-Acetyl-L-serine + Reduced thioredoxin + Thiosulfate => Acetate + L-Cysteine + H+ + Sulfite + Oxidized thioredoxin | cytosol | 2.5.1.47, 2.5.1.49, 4.2.99.8 | k141_31_32 or k141_77_182 | -
SLCYSS: O-acetyl-L-serine sulfhydrylase | O-Acetyl-L-serine + Thiosulfate => Acetate + S-Sulfo-L-cysteine | cytosol | 2.5.1.47 | k141_73_52 or k141_77_182 | -
SCYSSL: S-sulfo-L-cysteine sulfite lyase | 2 Reduced glutathione + S-Sulfo-L-cysteine => L-Cysteine + Oxidized glutathione + H+ + Sulfite | cytosol | - | - | -